GCA_000020225.1 (dienerlab/2026_strain_course): reductive glycine pathway of autotrophic CO2 fixation
Organism: an organism or community that the file does not name
5 reactions and 3 genes.

1. Formate:tetrahydrofolate ligase (ADP-forming) (rxn00690_c0), EC 6.3.4.3
   ATP + Formate + Tetrahydrofolate => Phosphate + ADP + 10-Formyltetrahydrofolate  (cytosol)
   Genes: CP001071_1_1871
   KEGG R00943; MetaNetX MNXR99672

2. 5,10-Methenyltetrahydrofolate 5-hydrolase(decyclizing) (rxn01211_c0), EC 3.5.4.9
   H2O + 5-10-Methenyltetrahydrofolate <=> H+ + 10-Formyltetrahydrofolate  (cytosol)
   Genes: CP001071_1_1644
   KEGG R01655; MetaNetX MNXR101748

3. glycine synthase (rxn00908_c0), EC 1.4.4.2
   NAD + Glycine + Tetrahydrofolate => CO2 + NH3 + NADH + 5-10-Methylenetetrahydrofolate  (cytosol)
   Genes: CP001071_1_451
   KEGG R01221; MetaNetX MNXR100330

4. 5,10-methylenetetrahydrofolate:NADP+ oxidoreductase (rxn00907_c0), EC 1.5.1.5
   NADP + 5-10-Methylenetetrahydrofolate <=> NADPH + 5-10-Methenyltetrahydrofolate  (cytosol)
   Genes: CP001071_1_1644
   KEGG R01220; MetaNetX MNXR101749

5. pyruvate ferredoxin oxidoreductase (rxn05938_c0), EC 1.2.7.1
   H+ + CO2 + Acetyl-CoA + 2 Reducedferredoxin <=> Pyruvate + CoA + 2 Oxidizedferredoxin  (cytosol)